# De Novo Triacylglycerol Biosynthesis TG(20:4(5Z,8Z,11Z,14Z)/16:0/20:5(5Z,8Z,11Z,14Z,17Z)) (PW175007)

Organism: Rattus norvegicus
Category: Metabolic
Propagated by homology from PW025620

## Summary
A triglyceride (TG, triacylglycerol, TAG, or triacylglyceride) is an ester derived from glycerol and three fatty acids. Triglycerides are the main constituents of body fat in humans and other animals, as well as vegetable fat. They are also present in the blood to enable the bidirectional transference of adipose fat and blood glucose from the liver, and are a major component of human skin oils. (Wikipedia) De novo biosynthesis of triglycerides is also known as the phosphatidic acid pathway, and it is mainly associated with the liver and adipose tissue. All membrane-localized enzymes are coloured dark green in the image. First, dihydroxyacetone phosphate (or glycerone phosphate) from glycolysis is used by the cytosolic enzyme glycerol-3-phosphate dehydrogenase [NAD(+)] to synthesize sn-glycerol 3-phosphate. Second, the mitochondrial outer membrane enzyme glycerol-3-phosphate acyltransferase esterifies an acyl-group to the sn-1 position of sn-glycerol 3-phosphate to form 1-acyl-sn-glycerol 3-phosphate (lysophosphatidic acid or LPA). The next three steps are localized to the endoplasmic reticulum membrane. The enzyme 1-acyl-sn-glycerol-3-phosphate acyltransferase converts LPA into phosphatidic acid (1,2-diacyl-sn-glycerol 3-phosphate) by esterifying an acyl-group to the sn-2 position of the glycerol backbone. Next, magnesium-dependent phosphatidate phosphatase catalyzes the conversion of phosphatidic acid into diacylglycerol. Last, the enzyme diacylglycerol O-acyltransferase synthesizes triacylglycerol from diacylglycerol and a fatty acyl-CoA.

## Reactions among these elements
1. PA(20:4(5Z,8Z,11Z,14Z)/16:0) + Water => DG(20:4(5Z,8Z,11Z,14Z)/16:0/0:0) + Phosphate; catalysed by Phosphatidate phosphatase
2. DG(20:4(5Z,8Z,11Z,14Z)/16:0/0:0) + Eicosapentaenoyl-CoA => TG(20:4(5Z,8Z,11Z,14Z)/16:0/20:5(5Z,8Z,11Z,14Z,17Z)) + Coenzyme A; catalysed by Diacylglycerol O-acyltransferase
3. Dihydroxyacetone phosphate + NADH => Glycerol 3-phosphate + NAD; catalysed by Glycerol-3-phosphate dehydrogenase [NAD(+)], cytoplasmic
4. Arachidonyl-CoA + Glycerol 3-phosphate => Coenzyme A + LysoPA(20:4(5Z,8Z,11Z,14Z)/0:0); catalysed by Glycerol-3-phosphate acyltransferase (Gpat2)

## Proteins
Glycerol-3-phosphate dehydrogenase [NAD(+)], cytoplasmic (Gpd1, Q5I0F4)

## Metabolites
Arachidonyl-CoA; Coenzyme A; DG(20:4(5Z,8Z,11Z,14Z)/16:0/0:0); Dihydroxyacetone phosphate; Eicosapentaenoyl-CoA; Glycerol 3-phosphate; Hydrogen Ion; LysoPA(20:4(5Z,8Z,11Z,14Z)/0:0); NAD; NADH; PA(20:4(5Z,8Z,11Z,14Z)/16:0); Phosphate; TG(20:4(5Z,8Z,11Z,14Z)/16:0/20:5(5Z,8Z,11Z,14Z,17Z)); Water